1622075.0 (lanl/friendlyNets): Valine, leucine and isoleucine biosynthesis
Organism: Olsenella massiliensis
10 reactions and 9 genes.
The model file names no subsystems; reactions are grouped by the subsystem or pathway that their identifiers have in BiGG, VMH, KEGG or MetaCyc, so a group may be only a fragment of its pathway.

1. acetyl-CoA:3-methyl-2-oxobutanoate C-acetyltransferase (thioester-hydrolysing, carboxymethyl-forming) (rxn00902_c0), EC 2.3.3.13, 4.1.3.12
   H2O + Acetyl-CoA + 3-Methyl-2-oxobutanoate → 2-Isopropylmalate + CoA + H+  (cytosol)
   Genes: WP_058270647.1

2. 2-Isopropylmalate hydro-lyase (rxn02789_c0), EC 4.2.1.33
   2-Isopropylmalate ⇌ H2O + 2-Isopropylmaleate  (cytosol)
   Genes: WP_058270656.1 or (WP_058270656.1 and WP_058270653.1) or WP_058270653.1

3. 3-Isopropylmalate hydro-lyase (rxn02811_c0), EC 4.2.1.33
   3-Isopropylmalate ⇌ 2-Isopropylmaleate + H2O  (cytosol)
   Genes: WP_058270656.1 or (WP_058270656.1 and WP_058270653.1) or WP_058270653.1

4. (R)-2,3-Dihydroxy-3-methylpentanoate:NADP+ oxidoreductase (isomerizing) (rxn03435_c0), EC 1.1.1.86
   2,3-Dihydroxy-3-methylvalerate + NADP ⇌ (R)-3-Hydroxy-3-methyl-2-oxopentanoate + NADPH + H+  (cytosol)
   Genes: WP_058270650.1

5. 3-Isopropylmalate:NAD+ oxidoreductase (rxn03062_c0), EC 1.1.1.85
   NAD + 3-Isopropylmalate ⇌ 2-isopropyl-3-oxosuccinate + NADH + H+  (cytosol)
   Genes: WP_058270657.1

6. 2-Oxo-4-methyl-3-carboxypentanoate decarboxylation (rxn01208_c0)
   H+ + 2-isopropyl-3-oxosuccinate → CO2 + 4MOP  (cytosol)

7. (R)-2,3-Dihydroxy-3-methylpentanoate hydro-lyase (rxn03437_c0), EC 4.2.1.9
   2,3-Dihydroxy-3-methylvalerate → H2O + 3MOP  (cytosol)
   Genes: WP_235815044.1

8. (2R,3S)-3-methylmalate:NAD+ oxidoreductase (rxn00735_c0), EC 1.1.1.85
   NADH + CO2 + 2-Oxobutyrate ⇌ D-erythro-3-Methylmalate + NAD  (cytosol)
   Genes: WP_058270657.1

9. (R)-2,3-Dihydroxy-3-methylbutanoate:NADP+ oxidoreductase (isomerizing) (rxn03068_c0), EC 1.1.1.86
   NADP + 2,3-Dihydroxy-isovalerate ⇌ 2-Oxo-3-hydroxyisovalerate + NADPH + H+  (cytosol)
   Genes: WP_058270650.1

10. pyruvate:2-oxobutanoate acetaldehydetransferase (decarboxylating) (rxn08043_c0), EC 2.2.1.6
   Pyruvate + H+ + 2-Oxobutyrate → 2-Aceto-2-hydroxybutanoate + CO2  (cytosol)
   Genes: WP_058271236.1 or WP_058270648.1 or WP_058270649.1